AGORA2 Bacteroides faecis MAJ27: Ubiquinone and other terpenoid-quinone biosynthesis
Organism: Bacteroides faecis MAJ27
11 reactions and 14 genes.

reaction | equation | compartment | EC | gene rule | PMID
AMMQLT8: S-adenosylmethione:2-demthylmenaquinole methyltransferase (menaquinone 8) | 2-Demethylmenaquinol 8 + S-Adenosyl-L-methionine -> S-Adenosyl-L-homocysteine + H+ + Menaquinol 8 | cytosol | 2.1.1.163 | 1077285.3.peg.1689 | -
AMMQT8r: S-adenosylmethione:2-demthylmenaquinone methyltransferase (menaquinone 8) | 2-Demethylmenaquinone 8 + S-Adenosyl-L-methionine <-> S-Adenosyl-L-homocysteine + H+ + Menaquinone 8 | cytosol | - | 1077285.3.1689.peg | -
PHYQS: 2-heptaprenyl-1,4-naphthoquinone methyltransferase (EC 2.1.1.163) | S-Adenosyl-L-methionine + Demethylphylloquinone <-> S-Adenosyl-L-homocysteine + H+ + phylloquinone | cytosol | 2.1.1.- | g.23927.CDS.1532 or g.23927.CDS.2817 or g.23927.CDS.3546 | -
ICHORS: isochorismate synthase | chorismate <-> Isochorismate | cytosol | 5.4.99.6 | 1077285.3.2335.peg | -
SEPHCHS: 2-succinyl-5-enolpyruvyl-6-hydroxy-3-cyclohexene-1-carboxylic-acid synthase | 2-Oxoglutarate + H+ + Isochorismate -> 2-Succinyl-5-enolpyruvyl-6-hydroxy-3-cyclohexene-1-carboxylate + CO2 | cytosol | 2.2.1.9 | 1077285.3.2336.peg or 1077285.3.2836.peg or 1077285.3.4518.peg | -
OMBZLM: 2-Octaprenyl-6-methoxy-benzoquinol methylase | 2-Octaprenyl-6-methoxy-1,4-benzoquinol + S-Adenosyl-L-methionine -> 2-Octaprenyl-3-methyl-6-methoxy- 1,4-benzoquinol + S-Adenosyl-L-homocysteine + H+ | cytosol | 2.1.1.201 | 1077285.3.peg.1689 | -
SUCBZS: O-succinylbenzoate-CoA synthase | 2-Succinyl-6-hydroxy-2,4-cyclohexadiene-1-carboxylate -> H2O + o-Succinylbenzoate | cytosol | 4.2.1.- | 1077285.3.2338.peg | -
SUCBZL: o-succinylbenzoate-CoA ligase | ATP + CoA + o-Succinylbenzoate -> AMP + Diphosphate + O-Succinylbenzoyl-CoA | cytosol | 6.2.1.26 | 1077285.3.2339.peg | -
DHNAS: 1,4-dihydroxy-2-naphthoyl-CoA synthase | H+ + O-Succinylbenzoyl-CoA -> 1,4-Dihydroxy-2-naphthoyl-CoA + H2O | cytosol | - | 1077285.3.peg.2337 | -
NPHS: naphthoate synthase | O-Succinylbenzoyl-CoA -> CoA + 1,4-Dihydroxy-2-naphthoate | cytosol | 4.1.3.36 | 1077285.3.2337.peg | -
DHNAOT: 1,4-dihydroxy-2-naphthoate octaprenyltransferase | 1,4-Dihydroxy-2-naphthoate + all-trans-Octaprenyl diphosphate -> 2-Demethylmenaquinone 8 + CO2 + H+ + Diphosphate | cytosol | - | 1077285.3.4536.peg | -

Genes: 1077285.3.peg.1689, 1077285.3.1689.peg, 1077285.3.4536.peg, 1077285.3.peg.2337, 1077285.3.2335.peg, 1077285.3.2337.peg, g.23927.CDS.1532, g.23927.CDS.2817, g.23927.CDS.3546, 1077285.3.2336.peg, 1077285.3.2836.peg, 1077285.3.4518.peg, 1077285.3.2339.peg, 1077285.3.2338.peg